Reactions with no subsystem in an organism or community that the file does not name (part 82 of 106)
Subsystem of modelKMX_SOD (edkerk/pcSecYeastSpecies), a genome-scale metabolic model of an organism or community that the file does not name. It holds 17127 reactions and 738 genes.

15386. r_KLMA_50345_peptide_translation
   755 ATP + 1510 H2O + 755 GTP + 27 Val-tRNA(Val) + 31 Ile-tRNA(Ile) + 35 Leu-tRNA(Leu) + Trp-tRNA(Trp) + 7 Met-tRNA(Met) + 8 Cys-tRNA(Cys) + 6 His-tRNA(His) + 16 Tyr-tRNA(Tyr) + 24 Ala-tRNA(Ala) + 18 Asn-tRNA(Asn) + 14 Gln-tRNA(Gln) + 32 Gly-tRNA(Gly) + 19 Lys-tRNA(Lys) + 10 Phe-tRNA(Phe) + 21 Pro-tRNA(Pro) + 30 Ser-tRNA(Ser) + 20 Thr-tRNA(Thr) + 16 Asp-tRNA(Asp) + 15 s_0428 + 27 s_0748 -> 1510 H+ + 755 ADP + 1510 phosphate + 755 GDP + 27 tRNA(Val), cytoplasmic + 31 tRNA(Ile), cytoplasmic + 35 tRNA(Leu), cytoplasmic + tRNA(Trp), cytoplasmic + 7 tRNA(Met), cytoplasmic + 8 tRNA(Cys), cytoplasmic + 6 tRNA(His), cytoplasmic + 16 tRNA(Tyr), cytoplasmic + 24 tRNA(Ala), cytoplasmic + 18 tRNA(Asn), cytoplasmic + 14 tRNA(Gln), cytoplasmic + 32 tRNA(Gly), cytoplasmic + 19 tRNA(Lys), cytoplasmic + 10 tRNA(Phe), cytoplasmic + 21 tRNA(Pro), cytoplasmic + 30 tRNA(Ser), cytoplasmic + 20 tRNA(Thr), cytoplasmic + 16 tRNA(Asp), cytoplasmic + KLMA 50345 peptide + 15 s_1583 + 27 s_1591  (cytoplasm)

15387. r_KLMA_50347_peptide_translation
   1429 ATP + 2858 H2O + 1429 GTP + 45 Val-tRNA(Val) + 47 Ile-tRNA(Ile) + 72 Leu-tRNA(Leu) + 10 Trp-tRNA(Trp) + 21 Met-tRNA(Met) + 18 Cys-tRNA(Cys) + 14 His-tRNA(His) + 25 Tyr-tRNA(Tyr) + 48 Ala-tRNA(Ala) + 27 Asn-tRNA(Asn) + 26 Gln-tRNA(Gln) + 47 Gly-tRNA(Gly) + 33 Lys-tRNA(Lys) + 33 Phe-tRNA(Phe) + 32 Pro-tRNA(Pro) + 42 Ser-tRNA(Ser) + 39 Thr-tRNA(Thr) + 43 Asp-tRNA(Asp) + 46 s_0428 + 46 s_0748 -> 2858 H+ + 1429 ADP + 2858 phosphate + 1429 GDP + 45 tRNA(Val), cytoplasmic + 47 tRNA(Ile), cytoplasmic + 72 tRNA(Leu), cytoplasmic + 10 tRNA(Trp), cytoplasmic + 21 tRNA(Met), cytoplasmic + 18 tRNA(Cys), cytoplasmic + 14 tRNA(His), cytoplasmic + 25 tRNA(Tyr), cytoplasmic + 48 tRNA(Ala), cytoplasmic + 27 tRNA(Asn), cytoplasmic + 26 tRNA(Gln), cytoplasmic + 47 tRNA(Gly), cytoplasmic + 33 tRNA(Lys), cytoplasmic + 33 tRNA(Phe), cytoplasmic + 32 tRNA(Pro), cytoplasmic + 42 tRNA(Ser), cytoplasmic + 39 tRNA(Thr), cytoplasmic + 43 tRNA(Asp), cytoplasmic + KLMA 50347 peptide + 46 s_1583 + 46 s_1591  (cytoplasm)

15388. r_KLMA_50349_peptide_translation
   1767 ATP + 3534 H2O + 1767 GTP + 58 Val-tRNA(Val) + 47 Ile-tRNA(Ile) + 96 Leu-tRNA(Leu) + 12 Trp-tRNA(Trp) + 21 Met-tRNA(Met) + 9 Cys-tRNA(Cys) + 15 His-tRNA(His) + 31 Tyr-tRNA(Tyr) + 54 Ala-tRNA(Ala) + 40 Asn-tRNA(Asn) + 33 Gln-tRNA(Gln) + 37 Gly-tRNA(Gly) + 67 Lys-tRNA(Lys) + 52 Phe-tRNA(Phe) + 30 Pro-tRNA(Pro) + 76 Ser-tRNA(Ser) + 55 Thr-tRNA(Thr) + 49 Asp-tRNA(Asp) + 25 s_0428 + 76 s_0748 -> 3534 H+ + 1767 ADP + 3534 phosphate + 1767 GDP + 58 tRNA(Val), cytoplasmic + 47 tRNA(Ile), cytoplasmic + 96 tRNA(Leu), cytoplasmic + 12 tRNA(Trp), cytoplasmic + 21 tRNA(Met), cytoplasmic + 9 tRNA(Cys), cytoplasmic + 15 tRNA(His), cytoplasmic + 31 tRNA(Tyr), cytoplasmic + 54 tRNA(Ala), cytoplasmic + 40 tRNA(Asn), cytoplasmic + 33 tRNA(Gln), cytoplasmic + 37 tRNA(Gly), cytoplasmic + 67 tRNA(Lys), cytoplasmic + 52 tRNA(Phe), cytoplasmic + 30 tRNA(Pro), cytoplasmic + 76 tRNA(Ser), cytoplasmic + 55 tRNA(Thr), cytoplasmic + 49 tRNA(Asp), cytoplasmic + KLMA 50349 peptide + 25 s_1583 + 76 s_1591  (cytoplasm)

15389. r_KLMA_50360_peptide_translation
   1135 ATP + 2270 H2O + 1135 GTP + 51 Val-tRNA(Val) + 41 Ile-tRNA(Ile) + 41 Leu-tRNA(Leu) + 13 Trp-tRNA(Trp) + 21 Met-tRNA(Met) + 14 Cys-tRNA(Cys) + 4 His-tRNA(His) + 24 Tyr-tRNA(Tyr) + 41 Ala-tRNA(Ala) + 16 Asn-tRNA(Asn) + 16 Gln-tRNA(Gln) + 53 Gly-tRNA(Gly) + 27 Lys-tRNA(Lys) + 42 Phe-tRNA(Phe) + 19 Pro-tRNA(Pro) + 46 Ser-tRNA(Ser) + 37 Thr-tRNA(Thr) + 19 Asp-tRNA(Asp) + 18 s_0428 + 24 s_0748 -> 2270 H+ + 1135 ADP + 2270 phosphate + 1135 GDP + 51 tRNA(Val), cytoplasmic + 41 tRNA(Ile), cytoplasmic + 41 tRNA(Leu), cytoplasmic + 13 tRNA(Trp), cytoplasmic + 21 tRNA(Met), cytoplasmic + 14 tRNA(Cys), cytoplasmic + 4 tRNA(His), cytoplasmic + 24 tRNA(Tyr), cytoplasmic + 41 tRNA(Ala), cytoplasmic + 16 tRNA(Asn), cytoplasmic + 16 tRNA(Gln), cytoplasmic + 53 tRNA(Gly), cytoplasmic + 27 tRNA(Lys), cytoplasmic + 42 tRNA(Phe), cytoplasmic + 19 tRNA(Pro), cytoplasmic + 46 tRNA(Ser), cytoplasmic + 37 tRNA(Thr), cytoplasmic + 19 tRNA(Asp), cytoplasmic + KLMA 50360 peptide + 18 s_1583 + 24 s_1591  (cytoplasm)

15390. r_KLMA_50361_peptide_translation
   1143 ATP + 2286 H2O + 1143 GTP + 49 Val-tRNA(Val) + 45 Ile-tRNA(Ile) + 39 Leu-tRNA(Leu) + 13 Trp-tRNA(Trp) + 22 Met-tRNA(Met) + 14 Cys-tRNA(Cys) + 7 His-tRNA(His) + 24 Tyr-tRNA(Tyr) + 45 Ala-tRNA(Ala) + 18 Asn-tRNA(Asn) + 16 Gln-tRNA(Gln) + 51 Gly-tRNA(Gly) + 26 Lys-tRNA(Lys) + 42 Phe-tRNA(Phe) + 19 Pro-tRNA(Pro) + 43 Ser-tRNA(Ser) + 36 Thr-tRNA(Thr) + 21 Asp-tRNA(Asp) + 20 s_0428 + 21 s_0748 -> 2286 H+ + 1143 ADP + 2286 phosphate + 1143 GDP + 49 tRNA(Val), cytoplasmic + 45 tRNA(Ile), cytoplasmic + 39 tRNA(Leu), cytoplasmic + 13 tRNA(Trp), cytoplasmic + 22 tRNA(Met), cytoplasmic + 14 tRNA(Cys), cytoplasmic + 7 tRNA(His), cytoplasmic + 24 tRNA(Tyr), cytoplasmic + 45 tRNA(Ala), cytoplasmic + 18 tRNA(Asn), cytoplasmic + 16 tRNA(Gln), cytoplasmic + 51 tRNA(Gly), cytoplasmic + 26 tRNA(Lys), cytoplasmic + 42 tRNA(Phe), cytoplasmic + 19 tRNA(Pro), cytoplasmic + 43 tRNA(Ser), cytoplasmic + 36 tRNA(Thr), cytoplasmic + 21 tRNA(Asp), cytoplasmic + KLMA 50361 peptide + 20 s_1583 + 21 s_1591  (cytoplasm)

15391. r_KLMA_50362_peptide_translation
   867 ATP + 1734 H2O + 867 GTP + 44 Val-tRNA(Val) + 32 Ile-tRNA(Ile) + 36 Leu-tRNA(Leu) + 12 Trp-tRNA(Trp) + 17 Met-tRNA(Met) + 11 Cys-tRNA(Cys) + 4 His-tRNA(His) + 22 Tyr-tRNA(Tyr) + 28 Ala-tRNA(Ala) + 9 Asn-tRNA(Asn) + 11 Gln-tRNA(Gln) + 39 Gly-tRNA(Gly) + 20 Lys-tRNA(Lys) + 30 Phe-tRNA(Phe) + 15 Pro-tRNA(Pro) + 31 Ser-tRNA(Ser) + 26 Thr-tRNA(Thr) + 13 Asp-tRNA(Asp) + 17 s_0428 + 16 s_0748 -> 1734 H+ + 867 ADP + 1734 phosphate + 867 GDP + 44 tRNA(Val), cytoplasmic + 32 tRNA(Ile), cytoplasmic + 36 tRNA(Leu), cytoplasmic + 12 tRNA(Trp), cytoplasmic + 17 tRNA(Met), cytoplasmic + 11 tRNA(Cys), cytoplasmic + 4 tRNA(His), cytoplasmic + 22 tRNA(Tyr), cytoplasmic + 28 tRNA(Ala), cytoplasmic + 9 tRNA(Asn), cytoplasmic + 11 tRNA(Gln), cytoplasmic + 39 tRNA(Gly), cytoplasmic + 20 tRNA(Lys), cytoplasmic + 30 tRNA(Phe), cytoplasmic + 15 tRNA(Pro), cytoplasmic + 31 tRNA(Ser), cytoplasmic + 26 tRNA(Thr), cytoplasmic + 13 tRNA(Asp), cytoplasmic + KLMA 50362 peptide + 17 s_1583 + 16 s_1591  (cytoplasm)

15392. r_KLMA_50363_peptide_translation
   1143 ATP + 2286 H2O + 1143 GTP + 44 Val-tRNA(Val) + 46 Ile-tRNA(Ile) + 39 Leu-tRNA(Leu) + 12 Trp-tRNA(Trp) + 21 Met-tRNA(Met) + 16 Cys-tRNA(Cys) + 7 His-tRNA(His) + 31 Tyr-tRNA(Tyr) + 40 Ala-tRNA(Ala) + 23 Asn-tRNA(Asn) + 15 Gln-tRNA(Gln) + 49 Gly-tRNA(Gly) + 24 Lys-tRNA(Lys) + 38 Phe-tRNA(Phe) + 18 Pro-tRNA(Pro) + 43 Ser-tRNA(Ser) + 35 Thr-tRNA(Thr) + 22 Asp-tRNA(Asp) + 24 s_0428 + 24 s_0748 -> 2286 H+ + 1143 ADP + 2286 phosphate + 1143 GDP + 44 tRNA(Val), cytoplasmic + 46 tRNA(Ile), cytoplasmic + 39 tRNA(Leu), cytoplasmic + 12 tRNA(Trp), cytoplasmic + 21 tRNA(Met), cytoplasmic + 16 tRNA(Cys), cytoplasmic + 7 tRNA(His), cytoplasmic + 31 tRNA(Tyr), cytoplasmic + 40 tRNA(Ala), cytoplasmic + 23 tRNA(Asn), cytoplasmic + 15 tRNA(Gln), cytoplasmic + 49 tRNA(Gly), cytoplasmic + 24 tRNA(Lys), cytoplasmic + 38 tRNA(Phe), cytoplasmic + 18 tRNA(Pro), cytoplasmic + 43 tRNA(Ser), cytoplasmic + 35 tRNA(Thr), cytoplasmic + 22 tRNA(Asp), cytoplasmic + KLMA 50363 peptide + 24 s_1583 + 24 s_1591  (cytoplasm)

15393. r_KLMA_50364_peptide_translation
   1127 ATP + 2254 H2O + 1127 GTP + 48 Val-tRNA(Val) + 46 Ile-tRNA(Ile) + 47 Leu-tRNA(Leu) + 12 Trp-tRNA(Trp) + 20 Met-tRNA(Met) + 14 Cys-tRNA(Cys) + 9 His-tRNA(His) + 27 Tyr-tRNA(Tyr) + 32 Ala-tRNA(Ala) + 19 Asn-tRNA(Asn) + 12 Gln-tRNA(Gln) + 52 Gly-tRNA(Gly) + 27 Lys-tRNA(Lys) + 37 Phe-tRNA(Phe) + 17 Pro-tRNA(Pro) + 42 Ser-tRNA(Ser) + 34 Thr-tRNA(Thr) + 20 Asp-tRNA(Asp) + 24 s_0428 + 24 s_0748 -> 2254 H+ + 1127 ADP + 2254 phosphate + 1127 GDP + 48 tRNA(Val), cytoplasmic + 46 tRNA(Ile), cytoplasmic + 47 tRNA(Leu), cytoplasmic + 12 tRNA(Trp), cytoplasmic + 20 tRNA(Met), cytoplasmic + 14 tRNA(Cys), cytoplasmic + 9 tRNA(His), cytoplasmic + 27 tRNA(Tyr), cytoplasmic + 32 tRNA(Ala), cytoplasmic + 19 tRNA(Asn), cytoplasmic + 12 tRNA(Gln), cytoplasmic + 52 tRNA(Gly), cytoplasmic + 27 tRNA(Lys), cytoplasmic + 37 tRNA(Phe), cytoplasmic + 17 tRNA(Pro), cytoplasmic + 42 tRNA(Ser), cytoplasmic + 34 tRNA(Thr), cytoplasmic + 20 tRNA(Asp), cytoplasmic + KLMA 50364 peptide + 24 s_1583 + 24 s_1591  (cytoplasm)

15394. r_KLMA_50368_peptide_translation
   3685 ATP + 7370 H2O + 3685 GTP + 81 Val-tRNA(Val) + 68 Ile-tRNA(Ile) + 149 Leu-tRNA(Leu) + 14 Trp-tRNA(Trp) + 36 Met-tRNA(Met) + 6 Cys-tRNA(Cys) + 26 His-tRNA(His) + 40 Tyr-tRNA(Tyr) + 130 Ala-tRNA(Ala) + 112 Asn-tRNA(Asn) + 176 Gln-tRNA(Gln) + 90 Gly-tRNA(Gly) + 109 Lys-tRNA(Lys) + 77 Phe-tRNA(Phe) + 190 Pro-tRNA(Pro) + 184 Ser-tRNA(Ser) + 105 Thr-tRNA(Thr) + 85 Asp-tRNA(Asp) + 57 s_0428 + 107 s_0748 -> 7370 H+ + 3685 ADP + 7370 phosphate + 3685 GDP + 81 tRNA(Val), cytoplasmic + 68 tRNA(Ile), cytoplasmic + 149 tRNA(Leu), cytoplasmic + 14 tRNA(Trp), cytoplasmic + 36 tRNA(Met), cytoplasmic + 6 tRNA(Cys), cytoplasmic + 26 tRNA(His), cytoplasmic + 40 tRNA(Tyr), cytoplasmic + 130 tRNA(Ala), cytoplasmic + 112 tRNA(Asn), cytoplasmic + 176 tRNA(Gln), cytoplasmic + 90 tRNA(Gly), cytoplasmic + 109 tRNA(Lys), cytoplasmic + 77 tRNA(Phe), cytoplasmic + 190 tRNA(Pro), cytoplasmic + 184 tRNA(Ser), cytoplasmic + 105 tRNA(Thr), cytoplasmic + 85 tRNA(Asp), cytoplasmic + KLMA 50368 peptide + 57 s_1583 + 107 s_1591  (cytoplasm)

15395. r_KLMA_50381_peptide_translation
   1319 ATP + 2638 H2O + 1319 GTP + 26 Val-tRNA(Val) + 43 Ile-tRNA(Ile) + 58 Leu-tRNA(Leu) + 11 Trp-tRNA(Trp) + 23 Met-tRNA(Met) + 9 Cys-tRNA(Cys) + 20 His-tRNA(His) + 21 Tyr-tRNA(Tyr) + 22 Ala-tRNA(Ala) + 44 Asn-tRNA(Asn) + 21 Gln-tRNA(Gln) + 44 Gly-tRNA(Gly) + 49 Lys-tRNA(Lys) + 37 Phe-tRNA(Phe) + 29 Pro-tRNA(Pro) + 59 Ser-tRNA(Ser) + 29 Thr-tRNA(Thr) + 46 Asp-tRNA(Asp) + 25 s_0428 + 43 s_0748 -> 2638 H+ + 1319 ADP + 2638 phosphate + 1319 GDP + 26 tRNA(Val), cytoplasmic + 43 tRNA(Ile), cytoplasmic + 58 tRNA(Leu), cytoplasmic + 11 tRNA(Trp), cytoplasmic + 23 tRNA(Met), cytoplasmic + 9 tRNA(Cys), cytoplasmic + 20 tRNA(His), cytoplasmic + 21 tRNA(Tyr), cytoplasmic + 22 tRNA(Ala), cytoplasmic + 44 tRNA(Asn), cytoplasmic + 21 tRNA(Gln), cytoplasmic + 44 tRNA(Gly), cytoplasmic + 49 tRNA(Lys), cytoplasmic + 37 tRNA(Phe), cytoplasmic + 29 tRNA(Pro), cytoplasmic + 59 tRNA(Ser), cytoplasmic + 29 tRNA(Thr), cytoplasmic + 46 tRNA(Asp), cytoplasmic + KLMA 50381 peptide + 25 s_1583 + 43 s_1591  (cytoplasm)

15396. r_KLMA_50384_peptide_translation
   867 ATP + 1734 H2O + 867 GTP + 27 Val-tRNA(Val) + 27 Ile-tRNA(Ile) + 35 Leu-tRNA(Leu) + 2 Trp-tRNA(Trp) + 9 Met-tRNA(Met) + 4 Cys-tRNA(Cys) + 13 His-tRNA(His) + 11 Tyr-tRNA(Tyr) + 35 Ala-tRNA(Ala) + 20 Asn-tRNA(Asn) + 10 Gln-tRNA(Gln) + 29 Gly-tRNA(Gly) + 34 Lys-tRNA(Lys) + 29 Phe-tRNA(Phe) + 26 Pro-tRNA(Pro) + 26 Ser-tRNA(Ser) + 17 Thr-tRNA(Thr) + 31 Asp-tRNA(Asp) + 12 s_0428 + 36 s_0748 -> 1734 H+ + 867 ADP + 1734 phosphate + 867 GDP + 27 tRNA(Val), cytoplasmic + 27 tRNA(Ile), cytoplasmic + 35 tRNA(Leu), cytoplasmic + 2 tRNA(Trp), cytoplasmic + 9 tRNA(Met), cytoplasmic + 4 tRNA(Cys), cytoplasmic + 13 tRNA(His), cytoplasmic + 11 tRNA(Tyr), cytoplasmic + 35 tRNA(Ala), cytoplasmic + 20 tRNA(Asn), cytoplasmic + 10 tRNA(Gln), cytoplasmic + 29 tRNA(Gly), cytoplasmic + 34 tRNA(Lys), cytoplasmic + 29 tRNA(Phe), cytoplasmic + 26 tRNA(Pro), cytoplasmic + 26 tRNA(Ser), cytoplasmic + 17 tRNA(Thr), cytoplasmic + 31 tRNA(Asp), cytoplasmic + KLMA 50384 peptide + 12 s_1583 + 36 s_1591  (cytoplasm)

15397. r_KLMA_50389_peptide_translation
   1859 ATP + 3718 H2O + 1859 GTP + 65 Val-tRNA(Val) + 61 Ile-tRNA(Ile) + 84 Leu-tRNA(Leu) + 13 Trp-tRNA(Trp) + 16 Met-tRNA(Met) + 8 Cys-tRNA(Cys) + 25 His-tRNA(His) + 38 Tyr-tRNA(Tyr) + 40 Ala-tRNA(Ala) + 53 Asn-tRNA(Asn) + 28 Gln-tRNA(Gln) + 50 Gly-tRNA(Gly) + 74 Lys-tRNA(Lys) + 51 Phe-tRNA(Phe) + 30 Pro-tRNA(Pro) + 78 Ser-tRNA(Ser) + 44 Thr-tRNA(Thr) + 56 Asp-tRNA(Asp) + 44 s_0428 + 71 s_0748 -> 3718 H+ + 1859 ADP + 3718 phosphate + 1859 GDP + 65 tRNA(Val), cytoplasmic + 61 tRNA(Ile), cytoplasmic + 84 tRNA(Leu), cytoplasmic + 13 tRNA(Trp), cytoplasmic + 16 tRNA(Met), cytoplasmic + 8 tRNA(Cys), cytoplasmic + 25 tRNA(His), cytoplasmic + 38 tRNA(Tyr), cytoplasmic + 40 tRNA(Ala), cytoplasmic + 53 tRNA(Asn), cytoplasmic + 28 tRNA(Gln), cytoplasmic + 50 tRNA(Gly), cytoplasmic + 74 tRNA(Lys), cytoplasmic + 51 tRNA(Phe), cytoplasmic + 30 tRNA(Pro), cytoplasmic + 78 tRNA(Ser), cytoplasmic + 44 tRNA(Thr), cytoplasmic + 56 tRNA(Asp), cytoplasmic + KLMA 50389 peptide + 44 s_1583 + 71 s_1591  (cytoplasm)

15398. r_KLMA_50390_peptide_translation
   871 ATP + 1742 H2O + 871 GTP + 39 Val-tRNA(Val) + 27 Ile-tRNA(Ile) + 40 Leu-tRNA(Leu) + 7 Trp-tRNA(Trp) + 4 Met-tRNA(Met) + 8 His-tRNA(His) + 20 Tyr-tRNA(Tyr) + 25 Ala-tRNA(Ala) + 23 Asn-tRNA(Asn) + 12 Gln-tRNA(Gln) + 22 Gly-tRNA(Gly) + 23 Lys-tRNA(Lys) + 28 Phe-tRNA(Phe) + 14 Pro-tRNA(Pro) + 40 Ser-tRNA(Ser) + 30 Thr-tRNA(Thr) + 27 Asp-tRNA(Asp) + 16 s_0428 + 30 s_0748 -> 1742 H+ + 871 ADP + 1742 phosphate + 871 GDP + 39 tRNA(Val), cytoplasmic + 27 tRNA(Ile), cytoplasmic + 40 tRNA(Leu), cytoplasmic + 7 tRNA(Trp), cytoplasmic + 4 tRNA(Met), cytoplasmic + 8 tRNA(His), cytoplasmic + 20 tRNA(Tyr), cytoplasmic + 25 tRNA(Ala), cytoplasmic + 23 tRNA(Asn), cytoplasmic + 12 tRNA(Gln), cytoplasmic + 22 tRNA(Gly), cytoplasmic + 23 tRNA(Lys), cytoplasmic + 28 tRNA(Phe), cytoplasmic + 14 tRNA(Pro), cytoplasmic + 40 tRNA(Ser), cytoplasmic + 30 tRNA(Thr), cytoplasmic + 27 tRNA(Asp), cytoplasmic + KLMA 50390 peptide + 16 s_1583 + 30 s_1591  (cytoplasm)

15399. r_KLMA_50396_peptide_translation
   741 ATP + 1482 H2O + 741 GTP + 27 Val-tRNA(Val) + 22 Ile-tRNA(Ile) + 39 Leu-tRNA(Leu) + 4 Trp-tRNA(Trp) + 10 Met-tRNA(Met) + 4 Cys-tRNA(Cys) + 10 His-tRNA(His) + 19 Tyr-tRNA(Tyr) + 22 Ala-tRNA(Ala) + 13 Asn-tRNA(Asn) + 11 Gln-tRNA(Gln) + 33 Gly-tRNA(Gly) + 22 Lys-tRNA(Lys) + 15 Phe-tRNA(Phe) + 18 Pro-tRNA(Pro) + 34 Ser-tRNA(Ser) + 24 Thr-tRNA(Thr) + 13 Asp-tRNA(Asp) + 14 s_0428 + 16 s_0748 -> 1482 H+ + 741 ADP + 1482 phosphate + 741 GDP + 27 tRNA(Val), cytoplasmic + 22 tRNA(Ile), cytoplasmic + 39 tRNA(Leu), cytoplasmic + 4 tRNA(Trp), cytoplasmic + 10 tRNA(Met), cytoplasmic + 4 tRNA(Cys), cytoplasmic + 10 tRNA(His), cytoplasmic + 19 tRNA(Tyr), cytoplasmic + 22 tRNA(Ala), cytoplasmic + 13 tRNA(Asn), cytoplasmic + 11 tRNA(Gln), cytoplasmic + 33 tRNA(Gly), cytoplasmic + 22 tRNA(Lys), cytoplasmic + 15 tRNA(Phe), cytoplasmic + 18 tRNA(Pro), cytoplasmic + 34 tRNA(Ser), cytoplasmic + 24 tRNA(Thr), cytoplasmic + 13 tRNA(Asp), cytoplasmic + KLMA 50396 peptide + 14 s_1583 + 16 s_1591  (cytoplasm)

15400. r_KLMA_50402_peptide_translation
   1161 ATP + 2322 H2O + 1161 GTP + 47 Val-tRNA(Val) + 30 Ile-tRNA(Ile) + 44 Leu-tRNA(Leu) + 8 Trp-tRNA(Trp) + 10 Met-tRNA(Met) + 13 Cys-tRNA(Cys) + 10 His-tRNA(His) + 16 Tyr-tRNA(Tyr) + 39 Ala-tRNA(Ala) + 22 Asn-tRNA(Asn) + 19 Gln-tRNA(Gln) + 31 Gly-tRNA(Gly) + 43 Lys-tRNA(Lys) + 28 Phe-tRNA(Phe) + 31 Pro-tRNA(Pro) + 52 Ser-tRNA(Ser) + 30 Thr-tRNA(Thr) + 36 Asp-tRNA(Asp) + 23 s_0428 + 48 s_0748 -> 2322 H+ + 1161 ADP + 2322 phosphate + 1161 GDP + 47 tRNA(Val), cytoplasmic + 30 tRNA(Ile), cytoplasmic + 44 tRNA(Leu), cytoplasmic + 8 tRNA(Trp), cytoplasmic + 10 tRNA(Met), cytoplasmic + 13 tRNA(Cys), cytoplasmic + 10 tRNA(His), cytoplasmic + 16 tRNA(Tyr), cytoplasmic + 39 tRNA(Ala), cytoplasmic + 22 tRNA(Asn), cytoplasmic + 19 tRNA(Gln), cytoplasmic + 31 tRNA(Gly), cytoplasmic + 43 tRNA(Lys), cytoplasmic + 28 tRNA(Phe), cytoplasmic + 31 tRNA(Pro), cytoplasmic + 52 tRNA(Ser), cytoplasmic + 30 tRNA(Thr), cytoplasmic + 36 tRNA(Asp), cytoplasmic + KLMA 50402 peptide + 23 s_1583 + 48 s_1591  (cytoplasm)

15401. r_KLMA_50412_peptide_translation
   481 ATP + 962 H2O + 481 GTP + 13 Val-tRNA(Val) + 13 Ile-tRNA(Ile) + 28 Leu-tRNA(Leu) + 2 Trp-tRNA(Trp) + 4 Met-tRNA(Met) + 3 Cys-tRNA(Cys) + 7 His-tRNA(His) + 12 Tyr-tRNA(Tyr) + 15 Ala-tRNA(Ala) + 12 Asn-tRNA(Asn) + 7 Gln-tRNA(Gln) + 8 Gly-tRNA(Gly) + 20 Lys-tRNA(Lys) + 13 Phe-tRNA(Phe) + 15 Pro-tRNA(Pro) + 15 Ser-tRNA(Ser) + 7 Thr-tRNA(Thr) + 19 Asp-tRNA(Asp) + 11 s_0428 + 16 s_0748 -> 962 H+ + 481 ADP + 962 phosphate + 481 GDP + 13 tRNA(Val), cytoplasmic + 13 tRNA(Ile), cytoplasmic + 28 tRNA(Leu), cytoplasmic + 2 tRNA(Trp), cytoplasmic + 4 tRNA(Met), cytoplasmic + 3 tRNA(Cys), cytoplasmic + 7 tRNA(His), cytoplasmic + 12 tRNA(Tyr), cytoplasmic + 15 tRNA(Ala), cytoplasmic + 12 tRNA(Asn), cytoplasmic + 7 tRNA(Gln), cytoplasmic + 8 tRNA(Gly), cytoplasmic + 20 tRNA(Lys), cytoplasmic + 13 tRNA(Phe), cytoplasmic + 15 tRNA(Pro), cytoplasmic + 15 tRNA(Ser), cytoplasmic + 7 tRNA(Thr), cytoplasmic + 19 tRNA(Asp), cytoplasmic + KLMA 50412 peptide + 11 s_1583 + 16 s_1591  (cytoplasm)

15402. r_KLMA_50419_peptide_translation
   1101 ATP + 2202 H2O + 1101 GTP + 29 Val-tRNA(Val) + 27 Ile-tRNA(Ile) + 34 Leu-tRNA(Leu) + 6 Trp-tRNA(Trp) + 11 Met-tRNA(Met) + 8 Cys-tRNA(Cys) + 21 His-tRNA(His) + 30 Tyr-tRNA(Tyr) + 34 Ala-tRNA(Ala) + 30 Asn-tRNA(Asn) + 25 Gln-tRNA(Gln) + 39 Gly-tRNA(Gly) + 33 Lys-tRNA(Lys) + 31 Phe-tRNA(Phe) + 38 Pro-tRNA(Pro) + 31 Ser-tRNA(Ser) + 33 Thr-tRNA(Thr) + 27 Asp-tRNA(Asp) + 23 s_0428 + 40 s_0748 -> 2202 H+ + 1101 ADP + 2202 phosphate + 1101 GDP + 29 tRNA(Val), cytoplasmic + 27 tRNA(Ile), cytoplasmic + 34 tRNA(Leu), cytoplasmic + 6 tRNA(Trp), cytoplasmic + 11 tRNA(Met), cytoplasmic + 8 tRNA(Cys), cytoplasmic + 21 tRNA(His), cytoplasmic + 30 tRNA(Tyr), cytoplasmic + 34 tRNA(Ala), cytoplasmic + 30 tRNA(Asn), cytoplasmic + 25 tRNA(Gln), cytoplasmic + 39 tRNA(Gly), cytoplasmic + 33 tRNA(Lys), cytoplasmic + 31 tRNA(Phe), cytoplasmic + 38 tRNA(Pro), cytoplasmic + 31 tRNA(Ser), cytoplasmic + 33 tRNA(Thr), cytoplasmic + 27 tRNA(Asp), cytoplasmic + KLMA 50419 peptide + 23 s_1583 + 40 s_1591  (cytoplasm)

15403. r_KLMA_50431_peptide_translation
   2205 ATP + 4410 H2O + 2205 GTP + 74 Val-tRNA(Val) + 65 Ile-tRNA(Ile) + 93 Leu-tRNA(Leu) + 23 Trp-tRNA(Trp) + 16 Met-tRNA(Met) + 13 Cys-tRNA(Cys) + 22 His-tRNA(His) + 34 Tyr-tRNA(Tyr) + 87 Ala-tRNA(Ala) + 48 Asn-tRNA(Asn) + 41 Gln-tRNA(Gln) + 60 Gly-tRNA(Gly) + 110 Lys-tRNA(Lys) + 46 Phe-tRNA(Phe) + 48 Pro-tRNA(Pro) + 66 Ser-tRNA(Ser) + 56 Thr-tRNA(Thr) + 63 Asp-tRNA(Asp) + 38 s_0428 + 99 s_0748 -> 4410 H+ + 2205 ADP + 4410 phosphate + 2205 GDP + 74 tRNA(Val), cytoplasmic + 65 tRNA(Ile), cytoplasmic + 93 tRNA(Leu), cytoplasmic + 23 tRNA(Trp), cytoplasmic + 16 tRNA(Met), cytoplasmic + 13 tRNA(Cys), cytoplasmic + 22 tRNA(His), cytoplasmic + 34 tRNA(Tyr), cytoplasmic + 87 tRNA(Ala), cytoplasmic + 48 tRNA(Asn), cytoplasmic + 41 tRNA(Gln), cytoplasmic + 60 tRNA(Gly), cytoplasmic + 110 tRNA(Lys), cytoplasmic + 46 tRNA(Phe), cytoplasmic + 48 tRNA(Pro), cytoplasmic + 66 tRNA(Ser), cytoplasmic + 56 tRNA(Thr), cytoplasmic + 63 tRNA(Asp), cytoplasmic + KLMA 50431 peptide + 38 s_1583 + 99 s_1591  (cytoplasm)

15404. r_KLMA_50433_peptide_translation
   633 ATP + 1266 H2O + 633 GTP + 31 Val-tRNA(Val) + 18 Ile-tRNA(Ile) + 30 Leu-tRNA(Leu) + 4 Trp-tRNA(Trp) + 12 Met-tRNA(Met) + 3 Cys-tRNA(Cys) + 4 His-tRNA(His) + 13 Tyr-tRNA(Tyr) + 20 Ala-tRNA(Ala) + 10 Asn-tRNA(Asn) + 12 Gln-tRNA(Gln) + 22 Gly-tRNA(Gly) + 16 Lys-tRNA(Lys) + 8 Phe-tRNA(Phe) + 11 Pro-tRNA(Pro) + 30 Ser-tRNA(Ser) + 30 Thr-tRNA(Thr) + 8 Asp-tRNA(Asp) + 19 s_0428 + 15 s_0748 -> 1266 H+ + 633 ADP + 1266 phosphate + 633 GDP + 31 tRNA(Val), cytoplasmic + 18 tRNA(Ile), cytoplasmic + 30 tRNA(Leu), cytoplasmic + 4 tRNA(Trp), cytoplasmic + 12 tRNA(Met), cytoplasmic + 3 tRNA(Cys), cytoplasmic + 4 tRNA(His), cytoplasmic + 13 tRNA(Tyr), cytoplasmic + 20 tRNA(Ala), cytoplasmic + 10 tRNA(Asn), cytoplasmic + 12 tRNA(Gln), cytoplasmic + 22 tRNA(Gly), cytoplasmic + 16 tRNA(Lys), cytoplasmic + 8 tRNA(Phe), cytoplasmic + 11 tRNA(Pro), cytoplasmic + 30 tRNA(Ser), cytoplasmic + 30 tRNA(Thr), cytoplasmic + 8 tRNA(Asp), cytoplasmic + KLMA 50433 peptide + 19 s_1583 + 15 s_1591  (cytoplasm)

15405. r_KLMA_50434_peptide_translation
   473 ATP + 946 H2O + 473 GTP + 18 Val-tRNA(Val) + 14 Ile-tRNA(Ile) + 29 Leu-tRNA(Leu) + 5 Trp-tRNA(Trp) + 12 Met-tRNA(Met) + 5 Cys-tRNA(Cys) + 6 His-tRNA(His) + 13 Tyr-tRNA(Tyr) + 24 Ala-tRNA(Ala) + 8 Asn-tRNA(Asn) + 10 Gln-tRNA(Gln) + 12 Gly-tRNA(Gly) + 14 Lys-tRNA(Lys) + 9 Phe-tRNA(Phe) + 7 Pro-tRNA(Pro) + 16 Ser-tRNA(Ser) + 12 Thr-tRNA(Thr) + 7 Asp-tRNA(Asp) + 8 s_0428 + 7 s_0748 -> 946 H+ + 473 ADP + 946 phosphate + 473 GDP + 18 tRNA(Val), cytoplasmic + 14 tRNA(Ile), cytoplasmic + 29 tRNA(Leu), cytoplasmic + 5 tRNA(Trp), cytoplasmic + 12 tRNA(Met), cytoplasmic + 5 tRNA(Cys), cytoplasmic + 6 tRNA(His), cytoplasmic + 13 tRNA(Tyr), cytoplasmic + 24 tRNA(Ala), cytoplasmic + 8 tRNA(Asn), cytoplasmic + 10 tRNA(Gln), cytoplasmic + 12 tRNA(Gly), cytoplasmic + 14 tRNA(Lys), cytoplasmic + 9 tRNA(Phe), cytoplasmic + 7 tRNA(Pro), cytoplasmic + 16 tRNA(Ser), cytoplasmic + 12 tRNA(Thr), cytoplasmic + 7 tRNA(Asp), cytoplasmic + KLMA 50434 peptide + 8 s_1583 + 7 s_1591  (cytoplasm)

15406. r_KLMA_50447_peptide_translation
   167 ATP + 334 H2O + 167 GTP + 11 Val-tRNA(Val) + 3 Ile-tRNA(Ile) + 6 Leu-tRNA(Leu) + 6 Met-tRNA(Met) + 2 Tyr-tRNA(Tyr) + 10 Ala-tRNA(Ala) + 2 Asn-tRNA(Asn) + 2 Gln-tRNA(Gln) + 4 Gly-tRNA(Gly) + 5 Lys-tRNA(Lys) + 5 Phe-tRNA(Phe) + 3 Pro-tRNA(Pro) + 7 Ser-tRNA(Ser) + 7 Thr-tRNA(Thr) + 4 Asp-tRNA(Asp) + s_0428 + 5 s_0748 -> 334 H+ + 167 ADP + 334 phosphate + 167 GDP + 11 tRNA(Val), cytoplasmic + 3 tRNA(Ile), cytoplasmic + 6 tRNA(Leu), cytoplasmic + 6 tRNA(Met), cytoplasmic + 2 tRNA(Tyr), cytoplasmic + 10 tRNA(Ala), cytoplasmic + 2 tRNA(Asn), cytoplasmic + 2 tRNA(Gln), cytoplasmic + 4 tRNA(Gly), cytoplasmic + 5 tRNA(Lys), cytoplasmic + 5 tRNA(Phe), cytoplasmic + 3 tRNA(Pro), cytoplasmic + 7 tRNA(Ser), cytoplasmic + 7 tRNA(Thr), cytoplasmic + 4 tRNA(Asp), cytoplasmic + KLMA 50447 peptide + s_1583 + 5 s_1591  (cytoplasm)

15407. r_KLMA_50452_peptide_translation
   827 ATP + 1654 H2O + 827 GTP + 28 Val-tRNA(Val) + 33 Ile-tRNA(Ile) + 43 Leu-tRNA(Leu) + Trp-tRNA(Trp) + 6 Met-tRNA(Met) + 5 Cys-tRNA(Cys) + 7 His-tRNA(His) + 13 Tyr-tRNA(Tyr) + 27 Ala-tRNA(Ala) + 17 Asn-tRNA(Asn) + 15 Gln-tRNA(Gln) + 24 Gly-tRNA(Gly) + 27 Lys-tRNA(Lys) + 18 Phe-tRNA(Phe) + 19 Pro-tRNA(Pro) + 37 Ser-tRNA(Ser) + 27 Thr-tRNA(Thr) + 31 Asp-tRNA(Asp) + 17 s_0428 + 18 s_0748 -> 1654 H+ + 827 ADP + 1654 phosphate + 827 GDP + 28 tRNA(Val), cytoplasmic + 33 tRNA(Ile), cytoplasmic + 43 tRNA(Leu), cytoplasmic + tRNA(Trp), cytoplasmic + 6 tRNA(Met), cytoplasmic + 5 tRNA(Cys), cytoplasmic + 7 tRNA(His), cytoplasmic + 13 tRNA(Tyr), cytoplasmic + 27 tRNA(Ala), cytoplasmic + 17 tRNA(Asn), cytoplasmic + 15 tRNA(Gln), cytoplasmic + 24 tRNA(Gly), cytoplasmic + 27 tRNA(Lys), cytoplasmic + 18 tRNA(Phe), cytoplasmic + 19 tRNA(Pro), cytoplasmic + 37 tRNA(Ser), cytoplasmic + 27 tRNA(Thr), cytoplasmic + 31 tRNA(Asp), cytoplasmic + KLMA 50452 peptide + 17 s_1583 + 18 s_1591  (cytoplasm)

15408. r_KLMA_50459_peptide_translation
   299 ATP + 598 H2O + 299 GTP + 14 Val-tRNA(Val) + 11 Ile-tRNA(Ile) + 8 Leu-tRNA(Leu) + 2 Met-tRNA(Met) + Cys-tRNA(Cys) + 2 His-tRNA(His) + 4 Tyr-tRNA(Tyr) + 14 Ala-tRNA(Ala) + 4 Asn-tRNA(Asn) + 8 Gln-tRNA(Gln) + 18 Gly-tRNA(Gly) + 7 Lys-tRNA(Lys) + 4 Phe-tRNA(Phe) + 5 Pro-tRNA(Pro) + 10 Ser-tRNA(Ser) + 11 Thr-tRNA(Thr) + 10 Asp-tRNA(Asp) + 9 s_0428 + 7 s_0748 -> 598 H+ + 299 ADP + 598 phosphate + 299 GDP + 14 tRNA(Val), cytoplasmic + 11 tRNA(Ile), cytoplasmic + 8 tRNA(Leu), cytoplasmic + 2 tRNA(Met), cytoplasmic + tRNA(Cys), cytoplasmic + 2 tRNA(His), cytoplasmic + 4 tRNA(Tyr), cytoplasmic + 14 tRNA(Ala), cytoplasmic + 4 tRNA(Asn), cytoplasmic + 8 tRNA(Gln), cytoplasmic + 18 tRNA(Gly), cytoplasmic + 7 tRNA(Lys), cytoplasmic + 4 tRNA(Phe), cytoplasmic + 5 tRNA(Pro), cytoplasmic + 10 tRNA(Ser), cytoplasmic + 11 tRNA(Thr), cytoplasmic + 10 tRNA(Asp), cytoplasmic + KLMA 50459 peptide + 9 s_1583 + 7 s_1591  (cytoplasm)

15409. r_KLMA_50467_peptide_translation
   477 ATP + 954 H2O + 477 GTP + 27 Val-tRNA(Val) + 23 Ile-tRNA(Ile) + 13 Leu-tRNA(Leu) + Trp-tRNA(Trp) + 4 Met-tRNA(Met) + 3 Cys-tRNA(Cys) + 7 His-tRNA(His) + 5 Tyr-tRNA(Tyr) + 12 Ala-tRNA(Ala) + 8 Asn-tRNA(Asn) + 8 Gln-tRNA(Gln) + 21 Gly-tRNA(Gly) + 17 Lys-tRNA(Lys) + 9 Phe-tRNA(Phe) + 5 Pro-tRNA(Pro) + 19 Ser-tRNA(Ser) + 17 Thr-tRNA(Thr) + 16 Asp-tRNA(Asp) + 6 s_0428 + 17 s_0748 -> 954 H+ + 477 ADP + 954 phosphate + 477 GDP + 27 tRNA(Val), cytoplasmic + 23 tRNA(Ile), cytoplasmic + 13 tRNA(Leu), cytoplasmic + tRNA(Trp), cytoplasmic + 4 tRNA(Met), cytoplasmic + 3 tRNA(Cys), cytoplasmic + 7 tRNA(His), cytoplasmic + 5 tRNA(Tyr), cytoplasmic + 12 tRNA(Ala), cytoplasmic + 8 tRNA(Asn), cytoplasmic + 8 tRNA(Gln), cytoplasmic + 21 tRNA(Gly), cytoplasmic + 17 tRNA(Lys), cytoplasmic + 9 tRNA(Phe), cytoplasmic + 5 tRNA(Pro), cytoplasmic + 19 tRNA(Ser), cytoplasmic + 17 tRNA(Thr), cytoplasmic + 16 tRNA(Asp), cytoplasmic + KLMA 50467 peptide + 6 s_1583 + 17 s_1591  (cytoplasm)

15410. r_KLMA_50469_peptide_translation
   347 ATP + 694 H2O + 347 GTP + 13 Val-tRNA(Val) + 6 Ile-tRNA(Ile) + 22 Leu-tRNA(Leu) + Trp-tRNA(Trp) + 6 Met-tRNA(Met) + 3 His-tRNA(His) + 5 Tyr-tRNA(Tyr) + 7 Ala-tRNA(Ala) + 5 Asn-tRNA(Asn) + 6 Gln-tRNA(Gln) + 10 Gly-tRNA(Gly) + 27 Lys-tRNA(Lys) + 3 Phe-tRNA(Phe) + Pro-tRNA(Pro) + 13 Ser-tRNA(Ser) + 11 Thr-tRNA(Thr) + 9 Asp-tRNA(Asp) + 7 s_0428 + 18 s_0748 -> 694 H+ + 347 ADP + 694 phosphate + 347 GDP + 13 tRNA(Val), cytoplasmic + 6 tRNA(Ile), cytoplasmic + 22 tRNA(Leu), cytoplasmic + tRNA(Trp), cytoplasmic + 6 tRNA(Met), cytoplasmic + 3 tRNA(His), cytoplasmic + 5 tRNA(Tyr), cytoplasmic + 7 tRNA(Ala), cytoplasmic + 5 tRNA(Asn), cytoplasmic + 6 tRNA(Gln), cytoplasmic + 10 tRNA(Gly), cytoplasmic + 27 tRNA(Lys), cytoplasmic + 3 tRNA(Phe), cytoplasmic + tRNA(Pro), cytoplasmic + 13 tRNA(Ser), cytoplasmic + 11 tRNA(Thr), cytoplasmic + 9 tRNA(Asp), cytoplasmic + KLMA 50469 peptide + 7 s_1583 + 18 s_1591  (cytoplasm)

15411. r_KLMA_50471_peptide_translation
   2067 ATP + 4134 H2O + 2067 GTP + 80 Val-tRNA(Val) + 66 Ile-tRNA(Ile) + 103 Leu-tRNA(Leu) + 9 Trp-tRNA(Trp) + 7 Met-tRNA(Met) + 3 Cys-tRNA(Cys) + 9 His-tRNA(His) + 42 Tyr-tRNA(Tyr) + 73 Ala-tRNA(Ala) + 60 Asn-tRNA(Asn) + 36 Gln-tRNA(Gln) + 54 Gly-tRNA(Gly) + 69 Lys-tRNA(Lys) + 54 Phe-tRNA(Phe) + 46 Pro-tRNA(Pro) + 86 Ser-tRNA(Ser) + 55 Thr-tRNA(Thr) + 60 Asp-tRNA(Asp) + 39 s_0428 + 82 s_0748 -> 4134 H+ + 2067 ADP + 4134 phosphate + 2067 GDP + 80 tRNA(Val), cytoplasmic + 66 tRNA(Ile), cytoplasmic + 103 tRNA(Leu), cytoplasmic + 9 tRNA(Trp), cytoplasmic + 7 tRNA(Met), cytoplasmic + 3 tRNA(Cys), cytoplasmic + 9 tRNA(His), cytoplasmic + 42 tRNA(Tyr), cytoplasmic + 73 tRNA(Ala), cytoplasmic + 60 tRNA(Asn), cytoplasmic + 36 tRNA(Gln), cytoplasmic + 54 tRNA(Gly), cytoplasmic + 69 tRNA(Lys), cytoplasmic + 54 tRNA(Phe), cytoplasmic + 46 tRNA(Pro), cytoplasmic + 86 tRNA(Ser), cytoplasmic + 55 tRNA(Thr), cytoplasmic + 60 tRNA(Asp), cytoplasmic + KLMA 50471 peptide + 39 s_1583 + 82 s_1591  (cytoplasm)

15412. r_KLMA_50477_peptide_translation
   521 ATP + 1042 H2O + 521 GTP + 27 Val-tRNA(Val) + 10 Ile-tRNA(Ile) + 29 Leu-tRNA(Leu) + 6 Trp-tRNA(Trp) + 3 Met-tRNA(Met) + 10 Cys-tRNA(Cys) + 6 His-tRNA(His) + 9 Tyr-tRNA(Tyr) + 13 Ala-tRNA(Ala) + 14 Asn-tRNA(Asn) + 12 Gln-tRNA(Gln) + 18 Gly-tRNA(Gly) + 21 Lys-tRNA(Lys) + 9 Phe-tRNA(Phe) + 5 Pro-tRNA(Pro) + 15 Ser-tRNA(Ser) + 14 Thr-tRNA(Thr) + 21 Asp-tRNA(Asp) + 6 s_0428 + 12 s_0748 -> 1042 H+ + 521 ADP + 1042 phosphate + 521 GDP + 27 tRNA(Val), cytoplasmic + 10 tRNA(Ile), cytoplasmic + 29 tRNA(Leu), cytoplasmic + 6 tRNA(Trp), cytoplasmic + 3 tRNA(Met), cytoplasmic + 10 tRNA(Cys), cytoplasmic + 6 tRNA(His), cytoplasmic + 9 tRNA(Tyr), cytoplasmic + 13 tRNA(Ala), cytoplasmic + 14 tRNA(Asn), cytoplasmic + 12 tRNA(Gln), cytoplasmic + 18 tRNA(Gly), cytoplasmic + 21 tRNA(Lys), cytoplasmic + 9 tRNA(Phe), cytoplasmic + 5 tRNA(Pro), cytoplasmic + 15 tRNA(Ser), cytoplasmic + 14 tRNA(Thr), cytoplasmic + 21 tRNA(Asp), cytoplasmic + KLMA 50477 peptide + 6 s_1583 + 12 s_1591  (cytoplasm)

15413. r_KLMA_50482_peptide_translation
   341 ATP + 682 H2O + 341 GTP + 18 Val-tRNA(Val) + 13 Ile-tRNA(Ile) + 17 Leu-tRNA(Leu) + 2 Trp-tRNA(Trp) + 4 Met-tRNA(Met) + 2 Cys-tRNA(Cys) + 2 His-tRNA(His) + 2 Tyr-tRNA(Tyr) + 17 Ala-tRNA(Ala) + 9 Asn-tRNA(Asn) + 2 Gln-tRNA(Gln) + 13 Gly-tRNA(Gly) + 5 Lys-tRNA(Lys) + 19 Phe-tRNA(Phe) + 2 Pro-tRNA(Pro) + 16 Ser-tRNA(Ser) + 11 Thr-tRNA(Thr) + 4 Asp-tRNA(Asp) + 11 s_0428 + s_0748 -> 682 H+ + 341 ADP + 682 phosphate + 341 GDP + 18 tRNA(Val), cytoplasmic + 13 tRNA(Ile), cytoplasmic + 17 tRNA(Leu), cytoplasmic + 2 tRNA(Trp), cytoplasmic + 4 tRNA(Met), cytoplasmic + 2 tRNA(Cys), cytoplasmic + 2 tRNA(His), cytoplasmic + 2 tRNA(Tyr), cytoplasmic + 17 tRNA(Ala), cytoplasmic + 9 tRNA(Asn), cytoplasmic + 2 tRNA(Gln), cytoplasmic + 13 tRNA(Gly), cytoplasmic + 5 tRNA(Lys), cytoplasmic + 19 tRNA(Phe), cytoplasmic + 2 tRNA(Pro), cytoplasmic + 16 tRNA(Ser), cytoplasmic + 11 tRNA(Thr), cytoplasmic + 4 tRNA(Asp), cytoplasmic + KLMA 50482 peptide + 11 s_1583 + s_1591  (cytoplasm)

15414. r_KLMA_50488_peptide_translation
   1063 ATP + 2126 H2O + 1063 GTP + 41 Val-tRNA(Val) + 33 Ile-tRNA(Ile) + 48 Leu-tRNA(Leu) + 4 Trp-tRNA(Trp) + 12 Met-tRNA(Met) + 5 Cys-tRNA(Cys) + 6 His-tRNA(His) + 22 Tyr-tRNA(Tyr) + 43 Ala-tRNA(Ala) + 38 Asn-tRNA(Asn) + 14 Gln-tRNA(Gln) + 32 Gly-tRNA(Gly) + 36 Lys-tRNA(Lys) + 24 Phe-tRNA(Phe) + 22 Pro-tRNA(Pro) + 38 Ser-tRNA(Ser) + 23 Thr-tRNA(Thr) + 37 Asp-tRNA(Asp) + 21 s_0428 + 32 s_0748 -> 2126 H+ + 1063 ADP + 2126 phosphate + 1063 GDP + 41 tRNA(Val), cytoplasmic + 33 tRNA(Ile), cytoplasmic + 48 tRNA(Leu), cytoplasmic + 4 tRNA(Trp), cytoplasmic + 12 tRNA(Met), cytoplasmic + 5 tRNA(Cys), cytoplasmic + 6 tRNA(His), cytoplasmic + 22 tRNA(Tyr), cytoplasmic + 43 tRNA(Ala), cytoplasmic + 38 tRNA(Asn), cytoplasmic + 14 tRNA(Gln), cytoplasmic + 32 tRNA(Gly), cytoplasmic + 36 tRNA(Lys), cytoplasmic + 24 tRNA(Phe), cytoplasmic + 22 tRNA(Pro), cytoplasmic + 38 tRNA(Ser), cytoplasmic + 23 tRNA(Thr), cytoplasmic + 37 tRNA(Asp), cytoplasmic + KLMA 50488 peptide + 21 s_1583 + 32 s_1591  (cytoplasm)

15415. r_KLMA_50492_peptide_translation
   1081 ATP + 2162 H2O + 1081 GTP + 35 Val-tRNA(Val) + 34 Ile-tRNA(Ile) + 56 Leu-tRNA(Leu) + 11 Trp-tRNA(Trp) + 10 Met-tRNA(Met) + 3 Cys-tRNA(Cys) + 14 His-tRNA(His) + 22 Tyr-tRNA(Tyr) + 21 Ala-tRNA(Ala) + 26 Asn-tRNA(Asn) + 23 Gln-tRNA(Gln) + 24 Gly-tRNA(Gly) + 34 Lys-tRNA(Lys) + 18 Phe-tRNA(Phe) + 28 Pro-tRNA(Pro) + 55 Ser-tRNA(Ser) + 22 Thr-tRNA(Thr) + 37 Asp-tRNA(Asp) + 26 s_0428 + 41 s_0748 -> 2162 H+ + 1081 ADP + 2162 phosphate + 1081 GDP + 35 tRNA(Val), cytoplasmic + 34 tRNA(Ile), cytoplasmic + 56 tRNA(Leu), cytoplasmic + 11 tRNA(Trp), cytoplasmic + 10 tRNA(Met), cytoplasmic + 3 tRNA(Cys), cytoplasmic + 14 tRNA(His), cytoplasmic + 22 tRNA(Tyr), cytoplasmic + 21 tRNA(Ala), cytoplasmic + 26 tRNA(Asn), cytoplasmic + 23 tRNA(Gln), cytoplasmic + 24 tRNA(Gly), cytoplasmic + 34 tRNA(Lys), cytoplasmic + 18 tRNA(Phe), cytoplasmic + 28 tRNA(Pro), cytoplasmic + 55 tRNA(Ser), cytoplasmic + 22 tRNA(Thr), cytoplasmic + 37 tRNA(Asp), cytoplasmic + KLMA 50492 peptide + 26 s_1583 + 41 s_1591  (cytoplasm)

15416. r_KLMA_50493_peptide_translation
   913 ATP + 1826 H2O + 913 GTP + 34 Val-tRNA(Val) + 25 Ile-tRNA(Ile) + 38 Leu-tRNA(Leu) + 14 Met-tRNA(Met) + Cys-tRNA(Cys) + 3 His-tRNA(His) + 7 Tyr-tRNA(Tyr) + 65 Ala-tRNA(Ala) + 14 Asn-tRNA(Asn) + 8 Gln-tRNA(Gln) + 34 Gly-tRNA(Gly) + 34 Lys-tRNA(Lys) + 13 Phe-tRNA(Phe) + 31 Pro-tRNA(Pro) + 35 Ser-tRNA(Ser) + 27 Thr-tRNA(Thr) + 18 Asp-tRNA(Asp) + 23 s_0428 + 32 s_0748 -> 1826 H+ + 913 ADP + 1826 phosphate + 913 GDP + 34 tRNA(Val), cytoplasmic + 25 tRNA(Ile), cytoplasmic + 38 tRNA(Leu), cytoplasmic + 14 tRNA(Met), cytoplasmic + tRNA(Cys), cytoplasmic + 3 tRNA(His), cytoplasmic + 7 tRNA(Tyr), cytoplasmic + 65 tRNA(Ala), cytoplasmic + 14 tRNA(Asn), cytoplasmic + 8 tRNA(Gln), cytoplasmic + 34 tRNA(Gly), cytoplasmic + 34 tRNA(Lys), cytoplasmic + 13 tRNA(Phe), cytoplasmic + 31 tRNA(Pro), cytoplasmic + 35 tRNA(Ser), cytoplasmic + 27 tRNA(Thr), cytoplasmic + 18 tRNA(Asp), cytoplasmic + KLMA 50493 peptide + 23 s_1583 + 32 s_1591  (cytoplasm)

15417. r_KLMA_50503_peptide_translation
   731 ATP + 1462 H2O + 731 GTP + 32 Val-tRNA(Val) + 28 Ile-tRNA(Ile) + 33 Leu-tRNA(Leu) + 2 Trp-tRNA(Trp) + 5 Met-tRNA(Met) + 9 Cys-tRNA(Cys) + 6 His-tRNA(His) + 6 Tyr-tRNA(Tyr) + 29 Ala-tRNA(Ala) + 15 Asn-tRNA(Asn) + 9 Gln-tRNA(Gln) + 29 Gly-tRNA(Gly) + 31 Lys-tRNA(Lys) + 11 Phe-tRNA(Phe) + 21 Pro-tRNA(Pro) + 26 Ser-tRNA(Ser) + 14 Thr-tRNA(Thr) + 23 Asp-tRNA(Asp) + 12 s_0428 + 24 s_0748 -> 1462 H+ + 731 ADP + 1462 phosphate + 731 GDP + 32 tRNA(Val), cytoplasmic + 28 tRNA(Ile), cytoplasmic + 33 tRNA(Leu), cytoplasmic + 2 tRNA(Trp), cytoplasmic + 5 tRNA(Met), cytoplasmic + 9 tRNA(Cys), cytoplasmic + 6 tRNA(His), cytoplasmic + 6 tRNA(Tyr), cytoplasmic + 29 tRNA(Ala), cytoplasmic + 15 tRNA(Asn), cytoplasmic + 9 tRNA(Gln), cytoplasmic + 29 tRNA(Gly), cytoplasmic + 31 tRNA(Lys), cytoplasmic + 11 tRNA(Phe), cytoplasmic + 21 tRNA(Pro), cytoplasmic + 26 tRNA(Ser), cytoplasmic + 14 tRNA(Thr), cytoplasmic + 23 tRNA(Asp), cytoplasmic + KLMA 50503 peptide + 12 s_1583 + 24 s_1591  (cytoplasm)

15418. r_KLMA_50506_peptide_translation
   1793 ATP + 3586 H2O + 1793 GTP + 60 Val-tRNA(Val) + 53 Ile-tRNA(Ile) + 85 Leu-tRNA(Leu) + 16 Trp-tRNA(Trp) + 14 Met-tRNA(Met) + 11 Cys-tRNA(Cys) + 25 His-tRNA(His) + 20 Tyr-tRNA(Tyr) + 66 Ala-tRNA(Ala) + 40 Asn-tRNA(Asn) + 22 Gln-tRNA(Gln) + 55 Gly-tRNA(Gly) + 50 Lys-tRNA(Lys) + 39 Phe-tRNA(Phe) + 36 Pro-tRNA(Pro) + 88 Ser-tRNA(Ser) + 56 Thr-tRNA(Thr) + 45 Asp-tRNA(Asp) + 41 s_0428 + 74 s_0748 -> 3586 H+ + 1793 ADP + 3586 phosphate + 1793 GDP + 60 tRNA(Val), cytoplasmic + 53 tRNA(Ile), cytoplasmic + 85 tRNA(Leu), cytoplasmic + 16 tRNA(Trp), cytoplasmic + 14 tRNA(Met), cytoplasmic + 11 tRNA(Cys), cytoplasmic + 25 tRNA(His), cytoplasmic + 20 tRNA(Tyr), cytoplasmic + 66 tRNA(Ala), cytoplasmic + 40 tRNA(Asn), cytoplasmic + 22 tRNA(Gln), cytoplasmic + 55 tRNA(Gly), cytoplasmic + 50 tRNA(Lys), cytoplasmic + 39 tRNA(Phe), cytoplasmic + 36 tRNA(Pro), cytoplasmic + 88 tRNA(Ser), cytoplasmic + 56 tRNA(Thr), cytoplasmic + 45 tRNA(Asp), cytoplasmic + KLMA 50506 peptide + 41 s_1583 + 74 s_1591  (cytoplasm)

15419. r_KLMA_50507_peptide_translation
   1663 ATP + 3326 H2O + 1663 GTP + 43 Val-tRNA(Val) + 63 Ile-tRNA(Ile) + 81 Leu-tRNA(Leu) + 13 Trp-tRNA(Trp) + 20 Met-tRNA(Met) + 11 Cys-tRNA(Cys) + 13 His-tRNA(His) + 38 Tyr-tRNA(Tyr) + 47 Ala-tRNA(Ala) + 48 Asn-tRNA(Asn) + 19 Gln-tRNA(Gln) + 65 Gly-tRNA(Gly) + 44 Lys-tRNA(Lys) + 59 Phe-tRNA(Phe) + 24 Pro-tRNA(Pro) + 91 Ser-tRNA(Ser) + 48 Thr-tRNA(Thr) + 37 Asp-tRNA(Asp) + 35 s_0428 + 32 s_0748 -> 3326 H+ + 1663 ADP + 3326 phosphate + 1663 GDP + 43 tRNA(Val), cytoplasmic + 63 tRNA(Ile), cytoplasmic + 81 tRNA(Leu), cytoplasmic + 13 tRNA(Trp), cytoplasmic + 20 tRNA(Met), cytoplasmic + 11 tRNA(Cys), cytoplasmic + 13 tRNA(His), cytoplasmic + 38 tRNA(Tyr), cytoplasmic + 47 tRNA(Ala), cytoplasmic + 48 tRNA(Asn), cytoplasmic + 19 tRNA(Gln), cytoplasmic + 65 tRNA(Gly), cytoplasmic + 44 tRNA(Lys), cytoplasmic + 59 tRNA(Phe), cytoplasmic + 24 tRNA(Pro), cytoplasmic + 91 tRNA(Ser), cytoplasmic + 48 tRNA(Thr), cytoplasmic + 37 tRNA(Asp), cytoplasmic + KLMA 50507 peptide + 35 s_1583 + 32 s_1591  (cytoplasm)

15420. r_KLMA_50513_peptide_translation
   935 ATP + 1870 H2O + 935 GTP + 35 Val-tRNA(Val) + 32 Ile-tRNA(Ile) + 55 Leu-tRNA(Leu) + 3 Trp-tRNA(Trp) + 11 Met-tRNA(Met) + 4 Cys-tRNA(Cys) + 11 His-tRNA(His) + 19 Tyr-tRNA(Tyr) + 31 Ala-tRNA(Ala) + 30 Asn-tRNA(Asn) + 14 Gln-tRNA(Gln) + 27 Gly-tRNA(Gly) + 37 Lys-tRNA(Lys) + 11 Phe-tRNA(Phe) + 26 Pro-tRNA(Pro) + 30 Ser-tRNA(Ser) + 23 Thr-tRNA(Thr) + 23 Asp-tRNA(Asp) + 19 s_0428 + 26 s_0748 -> 1870 H+ + 935 ADP + 1870 phosphate + 935 GDP + 35 tRNA(Val), cytoplasmic + 32 tRNA(Ile), cytoplasmic + 55 tRNA(Leu), cytoplasmic + 3 tRNA(Trp), cytoplasmic + 11 tRNA(Met), cytoplasmic + 4 tRNA(Cys), cytoplasmic + 11 tRNA(His), cytoplasmic + 19 tRNA(Tyr), cytoplasmic + 31 tRNA(Ala), cytoplasmic + 30 tRNA(Asn), cytoplasmic + 14 tRNA(Gln), cytoplasmic + 27 tRNA(Gly), cytoplasmic + 37 tRNA(Lys), cytoplasmic + 11 tRNA(Phe), cytoplasmic + 26 tRNA(Pro), cytoplasmic + 30 tRNA(Ser), cytoplasmic + 23 tRNA(Thr), cytoplasmic + 23 tRNA(Asp), cytoplasmic + KLMA 50513 peptide + 19 s_1583 + 26 s_1591  (cytoplasm)

15421. r_KLMA_50519_peptide_translation
   591 ATP + 1182 H2O + 591 GTP + 26 Val-tRNA(Val) + 17 Ile-tRNA(Ile) + 26 Leu-tRNA(Leu) + 3 Trp-tRNA(Trp) + 6 Met-tRNA(Met) + 7 Cys-tRNA(Cys) + 6 His-tRNA(His) + 15 Tyr-tRNA(Tyr) + 19 Ala-tRNA(Ala) + 16 Asn-tRNA(Asn) + 9 Gln-tRNA(Gln) + 15 Gly-tRNA(Gly) + 21 Lys-tRNA(Lys) + 14 Phe-tRNA(Phe) + 16 Pro-tRNA(Pro) + 19 Ser-tRNA(Ser) + 15 Thr-tRNA(Thr) + 16 Asp-tRNA(Asp) + 9 s_0428 + 20 s_0748 -> 1182 H+ + 591 ADP + 1182 phosphate + 591 GDP + 26 tRNA(Val), cytoplasmic + 17 tRNA(Ile), cytoplasmic + 26 tRNA(Leu), cytoplasmic + 3 tRNA(Trp), cytoplasmic + 6 tRNA(Met), cytoplasmic + 7 tRNA(Cys), cytoplasmic + 6 tRNA(His), cytoplasmic + 15 tRNA(Tyr), cytoplasmic + 19 tRNA(Ala), cytoplasmic + 16 tRNA(Asn), cytoplasmic + 9 tRNA(Gln), cytoplasmic + 15 tRNA(Gly), cytoplasmic + 21 tRNA(Lys), cytoplasmic + 14 tRNA(Phe), cytoplasmic + 16 tRNA(Pro), cytoplasmic + 19 tRNA(Ser), cytoplasmic + 15 tRNA(Thr), cytoplasmic + 16 tRNA(Asp), cytoplasmic + KLMA 50519 peptide + 9 s_1583 + 20 s_1591  (cytoplasm)